One subsystem of Gut microbiome atlas model msp_0044, a genome-scale metabolic model of Hungatella hathewayi 1 (metagenomic species pangenome msp_0044): 22 reactions.
The model file names no subsystems; reactions are grouped by the subsystem or pathway that their identifiers have in BiGG, VMH, KEGG or MetaCyc, so a group may be only a fragment of its pathway.

1. NAD+ phosphohydrolase, EC 3.6.1.22, 3.6.1.9
   H2O + NAD => AMP + Nicotinamide ribonucleotide  (cytosol)

2. ATP:nicotinamide-nucleotide adenylyltransferase, EC 2.7.7.1, 2.7.7.18
   ATP + Nicotinamide ribonucleotide <=> NAD + PPi  (cytosol)

3. Nicotinamide-D-ribonucleotide amidohydrolase, EC 3.5.1.42
   H2O + Nicotinamide ribonucleotide => NH3 + Nicotinate ribonucleotide  (cytosol)

4. Nicotinate D-ribonucleotide:pyrophosphate phosphoribosyltransferase, EC 2.4.2.11
   PPi + Nicotinate ribonucleotide <=> H+ + PRPP + Niacin  (cytosol)

5. Nicotinate-nucleotide:pyrophosphate phosphoribosyltransferase, EC 2.4.2.19
   CO2 + PPi + Nicotinate ribonucleotide <=> 2 H+ + PRPP + Quinolinate  (cytosol)

6. Nicotinate D-ribonucleoside:orthophosphate ribosyltransferase, EC 2.4.2.1
   Phosphate + Nicotinate D-ribonucleoside <=> Niacin + Ribose 1-phosphate  (cytosol)

7. N-Ribosylnicotinamide:orthophosphate ribosyltransferase, EC 2.4.2.1
   Phosphate + N-Ribosylnicotinamide <=> Nicotinamide + Ribose 1-phosphate  (cytosol)

8. Nicotinamide amidohydrolase, EC 3.5.1.19
   H2O + Nicotinamide => NH3 + Niacin  (cytosol)

9. ATP:nicotinamide-nucleotide adenylyltransferase, EC 2.7.7.1, 2.7.7.18
   ATP + Nicotinate ribonucleotide <=> PPi + Deamido-NAD  (cytosol)

10. Deamido-NAD+:L-glutamine amido-ligase (AMP-forming), EC 6.3.5.1
   H2O + ATP + L-Glutamine + Deamido-NAD => NAD + PPi + AMP + L-Glutamate  (cytosol)

11. Deamino-NAD+ nucleotidohydrolase, EC 3.6.1.9, 3.6.1.22
   H2O + Deamido-NAD => AMP + Nicotinate ribonucleotide  (cytosol)

12. Nicotinate D-ribonucleotide phosphohydrolase, EC 3.1.3.5
   H2O + Nicotinate ribonucleotide => Phosphate + H+ + Nicotinate D-ribonucleoside  (cytosol)

13. Nicotinamide ribonucleotide phosphohydrolase, EC 3.1.3.5
   H2O + Nicotinamide ribonucleotide => Phosphate + H+ + N-Ribosylnicotinamide  (cytosol)

14. N-Ribosylnicotinamide ribohydrolase, EC 3.2.2.1
   H2O + N-Ribosylnicotinamide => H+ + D-Ribose + Nicotinamide  (cytosol)

15. ATP:NAD+ 2'-phosphotransferase, EC 2.7.1.23
   ATP + NAD => NADP + ADP  (cytosol)

16. NADPH:NAD+ oxidoreductase (B-specific), EC 1.6.1.1, 1.6.1.2
   NAD + NADPH <=> NADH + NADP  (cytosol)

17. L-aspartate oxidase, EC 1.4.3.16
   O2 + L-Aspartate => H2O2 + H+ + Iminoaspartate  (cytosol)

18. 2,3-Dimethylmalate pyruvate-lyase, EC 4.1.3.32
   2,3-Dimethylmalate => Pyruvate + Propionate  (cytosol)

19. nicotinate:NADP+ 6-oxidoreductase (hydroxylating), EC 1.17.1.5
   NADPH + H+ + 6-Hydroxynicotinate => H2O + NADP + Niacin  (cytosol)

20. 2,3-Dimethylmalate hydro-lyase, EC 4.2.1.85
   2,3-Dimethylmalate <=> H2O + Dimethylmaleic acid  (cytosol)

21. L-aspartate:NADP+ oxidoreductase (deaminating), EC 1.4.1.21
   NADP + L-Aspartate => NADPH + 2 H+ + Iminoaspartate  (cytosol)

22. L-aspartate:NAD+ oxidoreductase (deaminating), EC 1.4.1.21
   NAD + L-Aspartate => NADH + 2 H+ + Iminoaspartate  (cytosol)

Subsystem: Nicotinate and nicotinamide metabolism